One subsystem of AGORA2 Actinobacillus pleuropneumoniae serovar 4 str M62, a genome-scale metabolic model of Actinobacillus pleuropneumoniae serovar 4 str M62, version 2.01: 5 reactions and 10 genes.

- L-cysteinylglycine + H2O => L-cysteine + Glycine in the cytosol. Alanyl Aminopeptidase (Cys-Gly) (EC 3.4.11.1, 3.4.11.2, 3.4.11.23, 3.4.13.-, 3.4.13.18), encoded by APPSER4_RS10160 or APPSER4_RS05480 or APPSER4_RS06710 or APPSER4_RS01345 or APPSER4_RS02035.
- ATP + L-cysteine + L-glutamate => ADP + gamma-L-Glutamyl-L-cysteine + H+ + phosphate in the cytosol. Gamma-Glutamylcysteine Synthetase (EC 6.3.2.2), encoded by APPSER4_RS07070.
- ATP + gamma-L-Glutamyl-L-cysteine + Glycine => ADP + Reduced glutathione + H+ + phosphate in the cytosol. Glutathione Synthetase (EC 6.3.2.3), encoded by APPSER4_RS07070 or (APPSER4_RS09135 or WP_005605829.1).
- 2 Reduced glutathione + NADP+ <=> Oxidized glutathione + H+ + NADPH in the cytosol. glutathione disulfide reductase (EC 1.8.1.7), encoded by APPSER4_RS06170.
- N1,N8-Bis(glutathionyl)spermidine + Hydroperoxide <=> H2O + ROH + Trypanothione disulfide in the cytosol. trypanothione:hydroperoxide oxidoreductase, encoded by WP_005604491.1.

Genes: APPSER4_RS10160, APPSER4_RS05480, APPSER4_RS06710, APPSER4_RS01345, APPSER4_RS02035, APPSER4_RS07070, APPSER4_RS06170, APPSER4_RS09135, WP_005605829.1, WP_005604491.1

Subsystem: Glutathione metabolism